fatty acid salvage in Erythranthe guttata
Subsystem of Erythranthe_guttata_SEED_model (dengxiao01/model_contorl), a genome-scale metabolic model of Erythranthe guttata. It holds 3 reactions and 8 genes.
The model file names no subsystems; reactions are grouped by the subsystem or pathway that their identifiers have in BiGG, VMH, KEGG or MetaCyc, so a group may be only a fragment of its pathway.

reaction | equation | compartment | EC | gene rule | PMID
fatty-acid--CoA ligase (decanoate), peroxisomal | ATP + CoA + Decanoate → PPi + AMP + H+ + Decanoyl-CoA | stroma_0 | 6.2.1.3 | Migut.A00645.1 or Migut.D00057.1 or Migut.B01857.1 or Migut.B00284.1 or Migut.H01281.1 or Migut.C01124.1 or Migut.O00423.1 or Migut.N02009.1 | -
fatty-acid--CoA ligase (decanoate), peroxisomal | ATP + CoA + Decanoate → PPi + AMP + H+ + Decanoyl-CoA | endoplasmic_Reticulum_0 | 6.2.1.3 | Migut.A00645.1 or Migut.D00057.1 or Migut.B01857.1 or Migut.B00284.1 or Migut.H01281.1 or Migut.C01124.1 or Migut.O00423.1 or Migut.N02009.1 | -
fatty-acid--CoA ligase (decanoate), peroxisomal | ATP + CoA + Decanoate → PPi + AMP + H+ + Decanoyl-CoA | peroxisome_0 | 6.2.1.3 | Migut.A00645.1 or Migut.D00057.1 or Migut.B01857.1 or Migut.B00284.1 or Migut.H01281.1 or Migut.C01124.1 or Migut.O00423.1 or Migut.N02009.1 | -

Genes: Migut.A00645.1, Migut.D00057.1, Migut.B01857.1, Migut.B00284.1, Migut.H01281.1, Migut.C01124.1, Migut.O00423.1, Migut.N02009.1